EromaleaeSJ2008 (maureencarey/paradigm): Glycine, serine and threonine metabolism
Organism: an organism or community that the file does not name
3 reactions and 3 genes.
The model file names no subsystems; reactions are grouped by the subsystem or pathway that their identifiers have in BiGG, VMH, KEGG or MetaCyc, so a group may be only a fragment of its pathway.

- 2-Oxobutanoate + CoA + NAD+ → CO2 + NADH + Propanoyl-CoA in the cytoplasm. 2-Oxobutanoate dehydrogenase, cytosolic, encoded by EROM_091460-t26_1-p1.
- Oxidized ferredoxin + Glycolate → Reduced ferredoxin + Glyoxylate in the cytoplasm. Glycolate dehydrogenase, encoded by EROM_070550-t26_1-p1.
- Acetyl-CoA + Glycine → L-2-Amino-3-oxobutanoate + CoA + H+ in the cytoplasm. Acetyl-CoA:glycine C-acetyltransferase (EC 2.3.1.37, 2.3.1.29), encoded by EROM_020770-t26_1-p1.